De Novo Triacylglycerol Biosynthesis TG(8:0/19:0/i-16:0) (SMP0037296, PW038199)

Organism: Homo sapiens
Category: Metabolite Pathway / Metabolic

Summary
A triglyceride (TG, triacylglycerol, TAG, or triacylglyceride) is an ester derived from glycerol and three fatty acids. Triglycerides are the main constituents of body fat in humans and other animals, as well as vegetable fat. They are also present in the blood to enable the bidirectional transference of adipose fat and blood glucose from the liver, and are a major component of human skin oils. (Wikipedia) De novo biosynthesis of triglycerides is also known as the phosphatidic acid pathway, and it is mainly associated with the liver and adipose tissue. All membrane-localized enzymes are coloured dark green in the image. First, dihydroxyacetone phosphate (or glycerone phosphate) from glycolysis is used by the cytosolic enzyme glycerol-3-phosphate dehydrogenase [NAD(+)] to synthesize sn-glycerol 3-phosphate. Second, the mitochondrial outer membrane enzyme glycerol-3-phosphate acyltransferase esterifies an acyl-group to the sn-1 position of sn-glycerol 3-phosphate to form 1-acyl-sn-glycerol 3-phosphate (lysophosphatidic acid or LPA). The next three steps are localized to the endoplasmic reticulum membrane. The enzyme 1-acyl-sn-glycerol-3-phosphate acyltransferase converts LPA into phosphatidic acid (1,2-diacyl-sn-glycerol 3-phosphate) by esterifying an acyl-group to the sn-2 position of the glycerol backbone. Next, magnesium-dependent phosphatidate phosphatase catalyzes the conversion of phosphatidic acid into diacylglycerol. Last, the enzyme diacylglycerol O-acyltransferase synthesizes triacylglycerol from diacylglycerol and a fatty acyl-CoA.

Proteins
Glycerol-3-phosphate acyltransferase 1, mitochondrial (GPAM, Q9HCL2); Glycerol-3-phosphate dehydrogenase [NAD(+)], cytoplasmic (GPD1, P21695); 1-acyl-sn-glycerol-3-phosphate acyltransferase alpha (AGPAT1, Q99943); Diacylglycerol O-acyltransferase 1 (DGAT1, O75907); Phosphatidate phosphatase LPIN1 (LPIN1, Q14693)

Metabolites
Coenzyme A; DG(8:0/19:0/0:0); Dihydroxyacetone phosphate; Glycerol 3-phosphate; Hydrogen Ion; Isohexadecanoyl-CoA; LPA(8:0/0:0); NAD; NADH; Nonadecanoyl-CoA; Octanoyl-CoA; PA(8:0/19:0); Phosphate; TG(8:0/19:0/i-16:0); Water

Steps
1. NADH + Dihydroxyacetone phosphate + Hydrogen Ion => NAD + Glycerol 3-phosphate; catalysed by Glycerol-3-phosphate dehydrogenase [NAD(+)], cytoplasmic (GPD1)
2. Octanoyl-CoA + Glycerol 3-phosphate => Coenzyme A + LPA(8:0/0:0); catalysed by Glycerol-3-phosphate acyltransferase 1, mitochondrial (GPAM)
3. LPA(8:0/0:0) + Nonadecanoyl-CoA => Coenzyme A + PA(8:0/19:0); catalysed by 1-acyl-sn-glycerol-3-phosphate acyltransferase alpha (AGPAT1)
4. Water + PA(8:0/19:0) => DG(8:0/19:0/0:0) + Phosphate; catalysed by Phosphatidate phosphatase LPIN1 (LPIN1)
5. Isohexadecanoyl-CoA + DG(8:0/19:0/0:0) => Coenzyme A + TG(8:0/19:0/i-16:0); catalysed by Diacylglycerol O-acyltransferase 1 (DGAT1)

Linked pathways
Glycolysis via Dihydroxyacetone phosphate

References
PMID 18238778, PMID 21873652, PMID 16214399, PMID 8944226, PMID 24549054, PMID 7772607, PMID 14702039, PMID 17974005